Nitrogen metabolism in Bifidobacterium longum (strain NCC 2705)
Subsystem of Path2Models BMID000000140459, a genome-scale metabolic model of Bifidobacterium longum (strain NCC 2705). It holds 7 reactions and 13 genes.
The model assigns no subsystems; reactions are grouped by the KEGG pathway of their KEGG reaction, so a group may be only a fragment of its pathway. Arrows are two-way because the pipeline did not curate directions.

- H(+) + L-glutamine zwitterion + ADP + phosphate <-> NH4(+) + ATP + L-glutamate in the intracellular. L-Glutamate:ammonia ligase (ADP-forming) (EC 6.3.1.2), encoded by BL1076 or BL1302 or MetaCyc_GI1E_142_MONOMER or MetaCyc_GI1E_744_MONOMER.
- H(+) + 2-oxoglutarate + L-glutamine zwitterion + NADPH <-> NADP(+) + 2 L-glutamate in the intracellular. L-Glutamate:NADP+ oxidoreductase (transaminating) (EC 1.4.1.13), encoded by BL0833 or BL0834 or BL0630 or BL0783 or MetaCyc_GI1E_499_MONOMER or MetaCyc_GI1E_498_MONOMER.
- H(+) + NADH(2-) + 2-oxoglutarate + L-glutamine zwitterion <-> NAD(+) + 2 L-glutamate in the intracellular. L-glutamate:NAD+ oxidoreductase (transaminating) (EC 1.4.1.14), encoded by BL0833 or BL0834 or BL0630 or BL0783 or MetaCyc_GI1E_499_MONOMER.
- H2O + NADP(+) + L-glutamate <-> H(+) + NH4(+) + 2-oxoglutarate + NADPH in the intracellular. L-Glutamate:NADP+ oxidoreductase (deaminating) (EC 1.4.1.13, 1.4.1.2, 1.4.1.3, 1.4.1.4), encoded by BL0630 or BL0783 or BL0833 or BL0834 or MetaCyc_GI1E_499_MONOMER or MetaCyc_GI1E_498_MONOMER or MetaCyc_GI1E_1303_MONOMER.
- H2O + NAD(+) + L-glutamate <-> H(+) + NADH(2-) + NH4(+) + 2-oxoglutarate in the intracellular. L-glutamate:NAD+ oxidoreductase (deaminating) (EC 1.4.1.2, 1.4.1.3, 1.4.1.4), encoded by BL0630 or BL0783 or BL0833 or BL0834.
- 2 H(+) + 2 reduced ferredoxin + 2-oxoglutarate + L-glutamine zwitterion <-> 2 oxidized ferredoxin + 2 L-glutamate in the intracellular. L-glutamate:ferredoxin oxidoreductase (transaminating) (EC 1.4.7.1), encoded by MetaCyc_GI1E_499_MONOMER.
- H(+) + bicarbonate <-> CO(2) + H2O in the intracellular. carbonate hydro-lyase (carbon-dioxide-forming) (EC 1.6.5.4, 4.2.1.1), encoded by BL0616 or MetaCyc_GI1E_1288_MONOMER.

Genes: BL0833, BL0834, BL0630, BL0783, MetaCyc_GI1E_499_MONOMER, MetaCyc_GI1E_498_MONOMER, MetaCyc_GI1E_1303_MONOMER, BL1076, BL1302, MetaCyc_GI1E_142_MONOMER, MetaCyc_GI1E_744_MONOMER, BL0616, MetaCyc_GI1E_1288_MONOMER